1D-myo-inositol hexakisphosphate biosynthesis IV (Dictyostelium) in an organism or community that the file does not name
Subsystem of Mada106 (Talon-Jost/SynCom), a genome-scale metabolic model of an organism or community that the file does not name. It holds 4 reactions and 1 gene.

1. 1D-myo-inositol-3-phosphate lyase (isomerizing), EC 5.5.1.4
   D-glucose-6-phosphate <=> Inositol 3-phosphate  (cytosol)
   Genes: gnl_DSMZ_unitig_0_quiver_consensus_3224815_3225918

2. 1D-myo-inositol-3-phosphate lyase (isomerizing), EC 5.5.1.4
   6-O-phosphonato-alpha-D-glucopyranose <=> Inositol 3-phosphate  (cytosol)
   Genes: gnl_DSMZ_unitig_0_quiver_consensus_3224815_3225918

3. 1D-myo-inositol-3-phosphate lyase (isomerizing), EC 5.5.1.4
   beta-D-Glucose 6-phosphate <=> Inositol 3-phosphate  (cytosol)
   Genes: gnl_DSMZ_unitig_0_quiver_consensus_3224815_3225918

4. myo-Inositol Synthesis, EC 5.5.1.4
   H2O + D-glucose-6-phosphate => Phosphate + L-Inositol  (cytosol)
   Genes: gnl_DSMZ_unitig_0_quiver_consensus_3224815_3225918